Brevundimonas-naejangsanensis (paromita98/RECONSTRUCTION-OF-GENOME-SCALE-METABOLIC-MODEL): docosahexaenoate biosynthesis III (6-desaturase, mammals)
Organism: Brevundimonas naejangsanensis
46 reactions and 5 genes.

reaction | equation | compartment | EC | gene rule | PMID
rxn00598_c0: Succinyl-CoA:acetyl-CoA C-acyltransferase | CoA + 3-Oxoadipyl-CoA → Acetyl-CoA + Succinyl-CoA | cytosol | 2.3.1.9, 2.3.1.16 | NZ_CP032707_1_1318063_1319265 or NZ_CP032707_1_649730_648540 | -
rxn00676_c0: acetyl-CoA:propanoyl-CoA 2-C-acetyltransferase | Acetyl-CoA + Propionyl-CoA ⇌ CoA + 2-Methylacetoacetyl-CoA | cytosol | 2.3.1.9, 2.3.1.16 | NZ_CP032707_1_1318063_1319265 or NZ_CP032707_1_649730_648540 | -
rxn00874_c0: butanoyl-CoA:acetyl-CoA C-butanoyltransferase | Acetyl-CoA + Butyryl-CoA ⇌ CoA + 3-Oxohexanoyl-CoA | cytosol | 2.3.1.9, 2.3.1.16 | NZ_CP032707_1_1318063_1319265 or NZ_CP032707_1_649730_648540 | -
rxn02680_c0: Octanoyl-CoA:acetyl-CoA C-acyltransferase | Acetyl-CoA + Octanoyl-CoA ⇌ CoA + 3-Oxodecanoyl-CoA | cytosol | 2.3.1.9, 2.3.1.16 | NZ_CP032707_1_1318063_1319265 or NZ_CP032707_1_649730_648540 | -
rxn02804_c0: myristoyl-CoA:acetylCoA C-myristoyltransferase | Acetyl-CoA + Myristoyl-CoA ⇌ CoA + 3-Oxopalmitoyl-CoA | cytosol | 2.3.1.9, 2.3.1.16 | NZ_CP032707_1_1318063_1319265 or NZ_CP032707_1_649730_648540 | -
rxn03243_c0: Decanoyl-CoA:acetyl-CoA C-acyltransferase | Acetyl-CoA + Decanoyl-CoA ⇌ CoA + 3-Oxododecanoyl-CoA | cytosol | 2.3.1.9, 2.3.1.16 | NZ_CP032707_1_1318063_1319265 or NZ_CP032707_1_649730_648540 | -
rxn03248_c0: Hexanoyl-CoA:acetyl-CoA C-acyltransferase | Acetyl-CoA + Hexanoyl-CoA ⇌ CoA + 3-Oxooctanoyl-CoA | cytosol | 2.3.1.9, 2.3.1.16 | NZ_CP032707_1_1318063_1319265 or NZ_CP032707_1_649730_648540 | -
rxn03796_c0: rxn03796 | CoA + Benzoyl acetyl-CoA ⇌ H+ + Acetyl-CoA + Benzoyl-CoA | cytosol | 2.3.1.9, 2.3.1.16 | NZ_CP032707_1_1318063_1319265 or NZ_CP032707_1_649730_648540 | -
rxn05831_c0: Acyl-CoA:acetyl-CoA C-acyltransferase | Acetyl-CoA + Acyl-CoA ⇌ CoA + 3-Oxoacyl-CoA | cytosol | 2.3.1.9, 2.3.1.16 | NZ_CP032707_1_1318063_1319265 or NZ_CP032707_1_649730_648540 | -
rxn06510_c0: Lauroyl-CoA:acetyl-CoA C-acyltransferase | Acetyl-CoA + Lauroyl-CoA ⇌ CoA + 3-Oxotetradecanoyl-CoA | cytosol | 2.3.1.9, 2.3.1.16 | NZ_CP032707_1_1318063_1319265 or NZ_CP032707_1_649730_648540 | -
rxn07681_c0: rxn07681 | Acetyl-CoA + OPC6-CoA ⇌ CoA + 3-Oxo-OPC8-CoA | cytosol | 2.3.1.9, 2.3.1.16 | NZ_CP032707_1_1318063_1319265 or NZ_CP032707_1_649730_648540 | -
rxn07685_c0: rxn07685 | Acetyl-CoA + OPC4-CoA ⇌ CoA + 3-Oxo-OPC6-CoA | cytosol | 2.3.1.9, 2.3.1.16 | NZ_CP032707_1_1318063_1319265 or NZ_CP032707_1_649730_648540 | -
rxn07689_c0: rxn07689 | Acetyl-CoA + (+)-7-Isojasmonic acid CoA ⇌ CoA + 3-Oxo-OPC4-CoA | cytosol | 2.3.1.9, 2.3.1.16 | NZ_CP032707_1_1318063_1319265 or NZ_CP032707_1_649730_648540 | -
rxn07727_c0: rxn07727 | Acetyl-CoA + (4Z,7Z,10Z,13Z,16Z,19Z)-Docosahexaenoyl-CoA ⇌ CoA + (6Z,9Z,12Z,15Z,18Z,21Z)-3-Oxotetracosahexa-6,9,12,15,18,21-enoyl-CoA | cytosol | 2.3.1.9, 2.3.1.16 | NZ_CP032707_1_1318063_1319265 or NZ_CP032707_1_649730_648540 | -
rxn07743_c0: rxn07743 | Acetyl-CoA + (4Z,7Z,10Z,13Z,16Z)-Docosapentaenoyl-CoA ⇌ CoA + (6Z,9Z,12Z,15Z,18Z)-3-Oxotetracosapenta-6,9,12,15,18-enoyl-CoA | cytosol | 2.3.1.9, 2.3.1.16 | NZ_CP032707_1_1318063_1319265 or NZ_CP032707_1_649730_648540 | -
rxn07880_c0: 7-methyl-3-oxo-6-octenoyl-CoA:acetyl-CoA C-acyltransferase | CoA + 7-Methyl-3-oxo-6-octenoyl-CoA ⇌ Acetyl-CoA + 5-Methylhex-4-enoyl-CoA | cytosol | 2.3.1.9, 2.3.1.16 | NZ_CP032707_1_1318063_1319265 or NZ_CP032707_1_649730_648540 | -
rxn07884_c0: 3-methylcrotonyl-CoA:acetyl-CoA C-acyltransferase | CoA + 5-Methyl-3-oxo-4-hexenoyl-CoA ⇌ H+ + Acetyl-CoA + Dimethylacryloyl-CoA | cytosol | 2.3.1.9, 2.3.1.16 | NZ_CP032707_1_1318063_1319265 or NZ_CP032707_1_649730_648540 | -
rxn02888_c0: 3-Hydroxyisopentyl-CoA hydro-lyase | 3-Hydroxyisovaleryl-CoA ⇌ H2O + H+ + Dimethylacryloyl-CoA | cytosol | 4.2.1.17 | NZ_CP032707_1_191874_189739 or NZ_CP032707_1_851666_853837 | -
rxn02181_c0: 3-Hydroxypropionyl-CoA hydro-lyase | 3-Hydroxypropanoyl-CoA ⇌ H2O + Acrylyl-CoA | cytosol | 4.2.1.17 | NZ_CP032707_1_191874_189739 or NZ_CP032707_1_851666_853837 | -
rxn02911_c0: (S)-3-Hydroxydodecanoyl-CoA hydro-lyase | (S)-3-Hydroxydodecanoyl-CoA ⇌ H2O + (2E)-Dodecenoyl-CoA | cytosol | 4.2.1.17 | NZ_CP032707_1_191874_189739 or NZ_CP032707_1_851666_853837 | -
rxn02934_c0: (2S,3S)-3-Hydroxy-2-methylbutanoyl-CoA hydro-liase | 2-methyl-3-hydroxy-butyryl-CoA ⇌ H2O + Tiglyl-CoA | cytosol | 4.2.1.17 | NZ_CP032707_1_191874_189739 or NZ_CP032707_1_851666_853837 | -
rxn13450_c0: Enoyl-CoA-hydratase-1 | H2O + H+ + Tiglyl-CoA ⇌ 3-Hydroxy-2-methyl-butyryl-CoA | cytosol | 4.2.1.17 | NZ_CP032707_1_191874_189739 or NZ_CP032707_1_851666_853837 | -
rxn02949_c0: (S)-3-Hydroxyisobutyryl-CoA hydro-lyase | H2O + Methacrylyl-CoA ⇌ (S)-3-Hydroxyisobutyryl-CoA | cytosol | 4.2.1.17 | NZ_CP032707_1_191874_189739 or NZ_CP032707_1_851666_853837 | -
rxn03240_c0: (S)-3-Hydroxyhexadecanoyl-CoA hydro-lyase | (S)-3-Hydroxyhexadecanoyl-CoA ⇌ H2O + (2E)-Hexadecenoyl-CoA | cytosol | 4.2.1.17 | NZ_CP032707_1_191874_189739 or NZ_CP032707_1_851666_853837 | -
rxn03241_c0: (S)-3-Hydroxytetradecanoyl-CoA hydro-lyase | (S)-3-Hydroxytetradecanoyl-CoA ⇌ H2O + (2E)-Tetradecenoyl-CoA | cytosol | 4.2.1.17 | NZ_CP032707_1_191874_189739 or NZ_CP032707_1_851666_853837 | -
rxn03245_c0: (S)-Hydroxydecanoyl-CoA hydro-lyase | (S)-Hydroxydecanoyl-CoA ⇌ H2O + (2E)-Decenoyl-CoA | cytosol | 4.2.1.17 | NZ_CP032707_1_191874_189739 or NZ_CP032707_1_851666_853837 | -
rxn03247_c0: (S)-Hydroxyoctanoyl-CoA hydro-lyase | (S)-Hydroxyoctanoyl-CoA ⇌ H2O + (2E)-Octenoyl-CoA | cytosol | 4.2.1.17 | NZ_CP032707_1_191874_189739 or NZ_CP032707_1_851666_853837 | -
rxn03250_c0: (S)-Hydroxyhexanoyl-CoA hydro-lyase | (S)-Hydroxyhexanoyl-CoA ⇌ H2O + (2E)-Hexenoyl-CoA | cytosol | 4.2.1.17 | NZ_CP032707_1_191874_189739 or NZ_CP032707_1_851666_853837 | -
rxn03288_c0: acetyl-CoA C-acyltransferase, putative / 3-ketoacyl-CoA thiolase, putative | CoA + 3alpha,7alpha-Dihydroxy-5beta-24-oxocholestanoyl-CoA → Propionyl-CoA + Chenodeoxyglycocholoyl-CoA | cytosol | 2.3.1.9, 2.3.1.16 | NZ_CP032707_1_1318063_1319265 or NZ_CP032707_1_649730_648540 | -
rxn04274_c0: cis-2-Methyl-5-isopropylhexa-2,5-dienoyl-CoA hydro-lyase | H2O + cis-2-Methyl-5-isopropylhexa-2,5-dienoyl-CoA ⇌ 3-Hydroxy-2,6-dimethyl-5-methylene-heptanoyl-CoA | cytosol | 4.2.1.17 | NZ_CP032707_1_191874_189739 or NZ_CP032707_1_851666_853837 | -
rxn04275_c0: trans-2-Methyl-5-isopropylhexa-2,5-dienoyl-CoA hydro-lyase | H2O + trans-2-Methyl-5-isopropylhexa-2,5-dienoyl-CoA ⇌ 3-Hydroxy-2,6-dimethyl-5-methylene-heptanoyl-CoA | cytosol | 4.2.1.17 | NZ_CP032707_1_191874_189739 or NZ_CP032707_1_851666_853837 | -
rxn04751_c0: (3S)-3-hydroxyacyl-CoA hydro-lyase | H2O + 5-Carboxy-2-pentenoyl-CoA ⇌ H+ + (3S)-3-Hydroxyadipyl-CoA | cytosol | 4.2.1.17 | NZ_CP032707_1_191874_189739 or NZ_CP032707_1_851666_853837 | -
rxn06216_c0: (3S)-3-Hydroxyacyl-CoA hydro-lyase | (S)-3-Hydroxyacyl-CoA ⇌ H2O + trans-2-Enoyl-CoA | cytosol | 4.2.1.17 | NZ_CP032707_1_191874_189739 or NZ_CP032707_1_851666_853837 | -
rxn06347_c0: (3R)-3-Hydroxyacyl-CoA hydro-lyase | (R)-3-Hydroxyacyl-CoA ⇌ H2O + cis-2,3-Dehydroacyl-CoA | cytosol | 4.2.1.17 | NZ_CP032707_1_191874_189739 or NZ_CP032707_1_851666_853837 | -
rxn07679_c0: rxn07679 | 3-Hydroxy-OPC8-CoA ⇌ H2O + trans-2-Enoyl-OPC8-CoA | cytosol | 4.2.1.17 | NZ_CP032707_1_191874_189739 or NZ_CP032707_1_851666_853837 | -
rxn07683_c0: rxn07683 | 3-Hydroxy-OPC6-CoA ⇌ H2O + trans-2-Enoyl-OPC6-CoA | cytosol | 4.2.1.17 | NZ_CP032707_1_191874_189739 or NZ_CP032707_1_851666_853837 | -
rxn07687_c0: rxn07687 | 3-Hydroxy-OPC4-CoA ⇌ H2O + trans-2-Enoyl-OPC4-CoA | cytosol | 4.2.1.17 | NZ_CP032707_1_191874_189739 or NZ_CP032707_1_851666_853837 | -
rxn07882_c0: 3-hydroxy-5-methylhex-4-enoyl-CoA hydro-lyase | H2O + (2E)-5-Methylhexa-2,4-dienoyl-CoA ⇌ 3-Hydroxy-5-methylhex-4-enoyl-CoA | cytosol | 4.2.1.17 | NZ_CP032707_1_191874_189739 or NZ_CP032707_1_851666_853837 | -
rxn08413_c0: 3-hydroxyacyl-CoA dehydratase (3-hydroxyoctadecanoyl-CoA) | (S)-3-Hydroxyoctadecanoyl-CoA ⇌ H2O + (2E)-Octadecenoyl-CoA | cytosol | 4.2.1.17 | NZ_CP032707_1_191874_189739 or NZ_CP032707_1_851666_853837 | -
rxn08767_c0: 3-ketoacyl-CoA thiolase | CoA + 3-Oxostearoyl-CoA → H+ + Acetyl-CoA + Palmitoyl-CoA | cytosol | 2.3.1.9, 2.3.1.16 | NZ_CP032707_1_1318063_1319265 or NZ_CP032707_1_649730_648540 | -
rxn09476_c0: acyl-CoA oxidase (hexadecanoyl-CoA), peroxisomal | O2 + Palmitoyl-CoA → H2O2 + (2E)-Hexadecenoyl-CoA | cytosol | 1.3.3.6 | NZ_CP032707_1_987078_985828 | -
rxn09475_c0: acyl-CoA oxidase (octadecanoyl-CoA), peroxisomal | H+ + O2 + strcoa → H2O2 + (2E)-Octadecenoyl-CoA | cytosol | 1.3.3.6 | NZ_CP032707_1_987078_985828 | -
rxn09477_c0: acyl-CoA oxidase | O2 + Myristoyl-CoA → H2O2 + (2E)-Tetradecenoyl-CoA | cytosol | 1.3.3.6 | NZ_CP032707_1_987078_985828 | -
rxn09478_c0: acyl-CoA oxidase (dodecanoyl-CoA), peroxisomal | O2 + Lauroyl-CoA → H2O2 + (2E)-Dodecenoyl-CoA | cytosol | 1.3.3.6 | NZ_CP032707_1_987078_985828 | -
rxn09479_c0: acyl-CoA oxidase (decanoyl-CoA), peroxisomal | O2 + Decanoyl-CoA → H2O2 + (2E)-Decenoyl-CoA | cytosol | 1.3.3.6 | NZ_CP032707_1_987078_985828 | -
rxn11152_c0: Enoyl-CoA hydratase | H2O + H+ + Methacrylyl-CoA ⇌ 3-Hydroxyisobutyryl-CoA | cytosol | 4.2.1.17 | NZ_CP032707_1_191874_189739 or NZ_CP032707_1_851666_853837 | -

Genes: NZ_CP032707_1_1318063_1319265, NZ_CP032707_1_649730_648540, NZ_CP032707_1_191874_189739, NZ_CP032707_1_851666_853837, NZ_CP032707_1_987078_985828